One subsystem of 588.252 (emmamglass/ProbioticsAndWomensHealth), a genome-scale metabolic model of Providencia stuartii: 5 reactions and 4 genes.
The model file names no subsystems; reactions are grouped by the subsystem or pathway that their identifiers have in BiGG, VMH, KEGG or MetaCyc, so a group may be only a fragment of its pathway.
Identifiers like llu:AKJ09_01258 are KEGG genes, often of other species, which seem to stand in for this genome's matching genes.

reaction | equation | compartment | EC | gene rule | PMID
Dienelactone Hydrolase | 2-Chloro-5-methyl-cis-dienelactone + H2O <-> 2-Chloro-5-methylmaleylacetate + H+ | cytosol | 3.1.1.45 | llu:AKJ09_01258 | -
Dienelactone Hydrolase | 3-Chloro-2-methylmaleylacetate + H+ -> 3-Chloro-2-methyldienelactone + H2O | cytosol | 3.1.1.45 | llu:AKJ09_01258 | -
Toluene,NADPH:oxogen oxidoreductase (2-hydroxylating) | Toluol + NADPH + O2 + H+ -> o-Cresol + H2O + NADP | cytosol | 1.14.13.7 | nzo:SAMEA4504057_0442 or ajo:RZ95_18640 | -
o-Cresol,NADPH:oxogen oxidoreductase (2-hydroxylating) | NADPH + O2 + H+ + o-Cresol -> 3-Methylcatechol + H2O + NADP | cytosol | 1.14.13.7 | nzo:SAMEA4504057_0442 or ajo:RZ95_18640 | -
4-cresol:acceptor oxidoreductase (methyl-hydroxylating) | p-Cresol + H2O + 4 Oxidizedferredoxin <-> p-Hydroxybenzaldehyde + 4 H+ + 4 Reducedferredoxin | cytosol | 1.17.99.1 | serm:CLM71_00285 | -

Genes: llu:AKJ09_01258, nzo:SAMEA4504057_0442, ajo:RZ95_18640, serm:CLM71_00285

Subsystem: Toluene degradation